682148.3 (emmamglass/bacterialvaginosis_interactions), a genome-scale metabolic model of Gardnerella vaginalis 5-1: subsystems with one or two reactions
The model file names no subsystems; reactions are grouped by the subsystem or pathway that their identifiers have in BiGG, VMH, KEGG or MetaCyc, so a group may be only a fragment of its pathway.
Identifiers like gva:HMPREF0424_1266 are KEGG genes, often of other species, which seem to stand in for this genome's matching genes.

1. rxn07486, EC 2.7.1.69
   L-Ascorbate + Protein N-pros-phosphohistidine ⇌ L-Ascorbate 6-phosphate + Protein histidine  (cytosol)
   Genes: gva:HMPREF0424_1266 or gva:HMPREF0424_1267 or gva:HMPREF0424_1264 or gva:HMPREF0424_0633
Subsystem: Ascorbate and aldarate metabolism

1. 4-isopropenyl-7-methyloxepan-2-one lactonohydrolase, EC 3.1.1.83
   (4S,7R)-4-Isopropenyl-7-methyl-2-oxo-oxepanone + H2O → (3S)-6-Hydroxy-3-isopropenyl-heptanoate + H+  (cytosol)
   Genes: lmoi:VV02_08280
Subsystem: Limonene and pinene degradation

1. epsilon-Caprolactone lactonohydrolase, EC 3.1.1.-, 3.1.1.17
   2-Oxepanone + H2O → 6-Hydroxyhexanoate + H+  (cytosol)
   Genes: lmoi:VV02_08280
Subsystem: Caprolactam degradation

1. rxn04673, EC 2.5.1.-
   1-4-Dihydroxy-2-naphthoate + Phytyl diphosphate → Demethylphylloquinone + CO2 + PPi + 2 H+  (cytosol)
   Genes: gva:HMPREF0424_0615
2. Tyrosine Transaminase, EC 2.6.1.1, 2.6.1.5, 2.6.1.57
   L-Tyrosine + 2-Oxoglutarate ⇌ L-Glutamate + p-hydroxyphenylpyruvate  (cytosol)
   Genes: gva:HMPREF0424_1220 or gva:HMPREF0424_0235
Subsystem: Ubiquinone and other terpenoid-quinone biosynthesis

1. ATP:molybdopterin adenylyltransferase, EC 2.7.7.75
   Molybdopterin + ATP ⇌ 5'-O-{[({[(5aR,8R,9aR)-2-amino-4-oxo-6-sulfanyl-7-sulfido-3,5,5a,8,9a,10-hexahydro-4H-pyrano[3,2-g]pteridin-8-yl]methoxy}phosphinato)oxy]phosphinato}adenosine + PPi  (cytosol)
   Genes: bbay:A4V04_07180
2. Adenylyl-Molybdopterin:Molybdate Molybdate Transferase (Amp-Forming), EC 2.10.1.1
   Molybdate + 5'-O-{[({[(5aR,8R,9aR)-2-amino-4-oxo-6-sulfanyl-7-sulfido-3,5,5a,8,9a,10-hexahydro-4H-pyrano[3,2-g]pteridin-8-yl]methoxy}phosphinato)oxy]phosphinato}adenosine + H+ ⇌ Mo-molybdopterin + AMP + H2O  (cytosol)
   Genes: iva:Isova_2221 or aai:AARI_04680
Subsystem: molybdenum cofactor biosynthesis

1. Phosphoglycolate Phosphatase, Glyoxysomal, EC 3.1.3.18
   2-Phosphoglycolate + H2O → Glycolate + Phosphate  (cytosol)
   Genes: cgy:CGLY_10085 or gva:HMPREF0424_0795
2. Formyltetrahydrofolate Hydrolase, EC 3.5.1.10
   H2O + 10-Formyltetrahydrofolate ⇌ Formate + H+ + Tetrahydrofolate  (cytosol)
   Genes: sali:L593_08190
Subsystem: Glyoxylate and dicarboxylate metabolism

1. Carbonic acid hydro-lyase, EC 4.2.1.1
   H+ + H2CO3 ⇌ H2O + CO2  (cytosol)
   Genes: gva:HMPREF0424_0017
Subsystem: cyanate degradation

1. O3-Acetyl-L-serine acetate-lyase (adding hydrogen sulfide), EC 2.5.1.47
   Selenide + O-Acetyl-L-serine ⇌ Selenocysteine + Acetate  (cytosol)
   Genes: pfla:Pflav_073950 or gva:HMPREF0424_0549
Subsystem: superpathway of seleno-compound metabolism

1. ALAR, EC 5.1.1.1
   L-Alanine ⇌ D-Alanine  (cytosol)
   Genes: gva:HMPREF0424_1052 or coa:DR71_1499 or rrs:RoseRS_2559
2. ALAALAr, EC 6.3.2.4
   ATP + 2 D-Alanine → ADP + Phosphate + H+ + Ala-Ala  (cytosol)
   Genes: gva:HMPREF0424_1233
Subsystem: D-Alanine metabolism

1. 4-Hydroxybutanoate:NAD+ oxidoreductase, EC 1.1.1.61, 1.2.1.16
   4-Oxobutanoate + NADH + H+ ⇌ 4-Hydroxybutanoate + NAD  (cytosol)
   Genes: gva:HMPREF0424_0561
2. butanal dehydrogenase, EC 1.2.1.10, 1.2.1.57, 1.2.1.87
   Butanal + NAD + CoA ⇌ Butyryl-CoA + NADH + H+  (cytosol)
   Genes: gva:HMPREF0424_0254
Subsystem: Butanoate metabolism

1. D-Ribose Pyranase, EC 5.-.-.-, 5.4.99.-, 5.4.99.62
   Ribose ⇌ beta-D-Ribofuranose  (cytosol)
   Genes: gva:HMPREF0424_1335
Subsystem: ribose phosphorylation

1. Glu-Trna(Gln):L-Glutamine Amido-Ligase(Adp-Forming), EC 6.3.5.7
   Glu-tRNA(Gln) + H2O + ATP + L-Glutamine ⇌ Gln-tRNA(Gln) + ADP + Phosphate + L-Glutamate + H+  (cytosol)
   Genes: gva:HMPREF0424_0105 or nac:AQV86_03005 or gvg:HMPREF0421_20065 or gvg:HMPREF0421_20063
2. Asp-tRNA(Asn):L-glutamine amido-ligase (ADP-forming), EC 6.3.5.6
   Asn-tRNA(Asn) + ADP + Phosphate + L-Glutamate + 2 H+ ⇌ Asp-tRNA(Asn) + H2O + ATP + L-Glutamine  (cytosol)
   Genes: gva:HMPREF0424_0105 or nac:AQV86_03005 or gvg:HMPREF0421_20065 or gvg:HMPREF0421_20063
Subsystem: Aminoacyl-tRNA biosynthesis

1. 1D-myo-Inositol 1-phosphate phosphohydrolase, EC 3.1.3.25
   Inositol 1-phosphate + H2O → L-Inositol + Phosphate  (cytosol)
   Genes: gva:HMPREF0424_0896
2. 1D-myo-Inositol 4-phosphate phosphohydrolase, EC 3.1.3.25
   Inositol 4-phosphate + H2O → Phosphate + L-Inositol  (cytosol)
   Genes: gva:HMPREF0424_0896
Subsystem: Inositol phosphate metabolism

1. Alcohol:Nad+ Oxidoreductase, EC 1.1.1.1
   (2-Naphthyl)methanol + NAD ⇌ 2-Naphthaldehyde + NADH + H+  (cytosol)
   Genes: gva:HMPREF0424_0254
2. 1-Hydroxymethylnaphthalene:Nad+ Oxidoreductase, EC 1.1.1.1
   1-Naphthalenemethanol + NAD ⇌ 1-Naphthaldehyde + NADH + H+  (cytosol)
   Genes: gva:HMPREF0424_0254
Subsystem: Naphthalene degradation

1. primary_alcohol:NAD+ oxidoreductase, EC 1.1.1.1, 1.1.1.71
   1-Alcohol + NAD ⇌ RCHO + NADH + H+  (cytosol)
   Genes: gva:HMPREF0424_0254
2. Acetyl-Coa C-Acyltransferase, Putative / 3-Ketoacyl-Coa Thiolase, Putative, EC 2.3.1.9
   2 Acetyl-CoA ⇌ Acetoacetyl-CoA + CoA  (cytosol)
   Genes: gva:HMPREF0424_0362
Subsystem: Fatty Acid Degradation

1. ATP:carbamate phosphotransferase, EC 2.7.2.2
   Carbamate + ATP ⇌ ADP + Carbamoylphosphate  (cytosol)
   Genes: gva:HMPREF0424_0917 or gva:HMPREF0424_0918 or haxi:HAALTHF_04080n
2. reduced ferredoxin:dinitrogen oxidoreductase (ATP-hydrolysing), EC 1.18.6.1
   N2 + 16 H2O + 16 ATP + 8 Reducedferredoxin ⇌ H2 + 16 ADP + 16 Phosphate + 2 NH3 + 6 H+ + 8 Oxidizedferredoxin  (cytosol)
   Genes: mdv:C5Q96_04625
Subsystem: Nitrogen metabolism

1. GALU, EC 2.7.7.9
   UTP + Glucose-1-phosphate ⇌ PPi + UDP-glucose  (cytosol)
   Genes: gva:HMPREF0424_0790
Subsystem: Pentose and glucuronate interconversions

1. 5-Amino-2-oxopentanoate:2-oxoglutarate aminotransferase, EC 2.6.1.9
   imidazole acetol-phosphate + L-Glutamate ⇌ L-histidinol-phosphate + 2-Oxoglutarate  (cytosol)
   Genes: gva:HMPREF0424_0235
Subsystem: Histidine metabolism

1. Estrone 3-sulfate sulfohydrolase, EC 3.1.6.1, 3.1.6.2
   Estrone 3-sulfate + H2O → Estrone + Sulfate + H+  (cytosol)
   Genes: vir:X953_15095
Subsystem: Steroid hormone biosynthesis

1. Acrylamidase, EC 3.5.1.4
   Acrylamide + H2O → Acrylate + NH3  (cytosol)
   Genes: vei:Veis_0353 or lagg:B0E33_10030
Subsystem: Styrene degradation

1. Indole Acetamide Hydrolase, EC 3.5.1.4
   Indole-3-acetamide + H2O → Indoleacetate + NH3  (cytosol)
   Genes: vei:Veis_0353 or lagg:B0E33_10030
Subsystem: Tryptophan metabolism

1. 1-deoxy-1-imino-D-erythrose 4-phosphate synthase, EC 2.2.1.1
   Aminofructose 6-phosphate + ribose-5-phosphate ⇌ Iminoerythrose 4-phosphate + Sedoheptulose7-phosphate  (cytosol)
   Genes: gva:HMPREF0424_0902 or apv:Apar_0129
Subsystem: Biosynthesis of ansamycins

1. Biotin:CoA ligase (AMP-forming), EC 6.2.1.11, 6.3.4.10, 6.3.4.11
   BIOT + ATP → Biotinyl-5-AMP + PPi  (cytosol)
   Genes: gva:HMPREF0424_1201 or wci:WS105_0555
2. Biotinyl-5'-AMP:apo-[carboxylase] ligase (AMP-forming), EC 6.3.4.10, 6.3.4.11, 6.3.4.15
   Apo-[carboxylase] + Biotinyl-5-AMP ⇌ AMP + 2 H+ + Holo-[carboxylase]  (cytosol)
   Genes: gva:HMPREF0424_1201 or wci:WS105_0555
Subsystem: Biotin metabolism

1. Acetyl-Coa C-Acyltransferase, Putative / 3-Ketoacyl-Coa Thiolase, Putative, EC 2.3.1.16, 2.3.1.9
   Acetyl-CoA + Butyryl-CoA ⇌ 3-Oxohexanoyl-CoA + CoA  (cytosol)
   Genes: gva:HMPREF0424_0362
Subsystem: Fatty acid elongation

1. GDPmannose:dolichyl-phosphate O-beta-D-mannosyltransferase, EC 2.4.1.83
   GDP-mannose + Dolichyl phosphate + H+ ⇌ Dolichyl phosphate D-mannose + GDP  (cytosol)
   Genes: nsr:NS506_07821 or nph:NP_4658A
Subsystem: N-Glycan biosynthesis

1. Beta-D-Glucosyl-2-Coumarinate Glucohydrolase, EC 3.2.1.21
   beta-D-Glucosyl-2-coumarinate + H2O ⇌ 2-Coumarinate + beta-D-Glucose  (cytosol)
   Genes: now:GBF35_11770 or noa:BKM31_32915
Subsystem: Phenylpropanoid biosynthesis

1. FMN reductase, EC 1.5.1.-, 1.5.1.29, 1.5.1.38
   NADPH + FMN + H+ ⇌ FMNH2 + NADP  (cytosol)
   Genes: gvg:HMPREF0421_20229
Subsystem: Butirosin and neomycin biosynthesis

1. alkanesulfonate, reduced-FMN:oxygen oxidoreductase, EC 1.14.14.5
   Alkanesulfonate + O2 + FMNH2 ⇌ H2O + FMN + Sulfite + RCHO  (cytosol)
   Genes: pam:PANA_1376
Subsystem: Sulfur metabolism

1. Hydroxymethylglutaryl Coa Synthase, Mitochondrial, EC 2.3.3.10, 4.1.3.5
   H2O + Acetyl-CoA + Acetoacetyl-CoA → CoA + H+ + HMG-CoA  (cytosol)
   Genes: gva:HMPREF0424_0359
Subsystem: Synthesis and degradation of ketone bodies

1. Udp-N-Acetyl-D-Glucosamine:Undecaprenyl-Phosphate N-Acetyl-D-Glucosamine Phosphotransferase, EC 2.7.8.33
   UDP-N-acetylglucosamine + Undecaprenylphosphate ⇌ Undecaprenyl diphospho N-acetyl-glucosamine + UMP  (cytosol)
   Genes: gva:HMPREF0424_1083
Subsystem: enterobacterial common antigen biosynthesis

1. Phosphoenolpyruvate:glycerone phosphotransferase, EC 2.7.1.121
   Glycerone + Phosphoenolpyruvate → Pyruvate + Glycerone-phosphate  (cytosol)
   Genes: cug:C1N91_08300
Subsystem: glycerol degradation V

1. Chloroacetic acid halidohydrolase, EC 3.8.1.2, 3.8.1.3
   Chloroacetic acid + H2O ⇌ Cl- + H+ + Glycolate  (cytosol)
   Genes: gva:HMPREF0424_0848
Subsystem: Chlorocyclohexane and chlorobenzene degradation

1. RXN-11126
   2 N5-formyl-N5-hydroxy-L-ornithine + L-Lysine + L-2,4-Diaminobutyrate + L-Glutamate + L-Arginine + 2 L-Serine + L-Tyrosine + 2 L-Threonine ⇌ ferribactin + 12 H2O  (cytosol)
2. rxn42091_c
   11 ATP + L-Glutamate + L-Lysine + L-Arginine + 2 L-Serine + L-Tyrosine + 2 L-Threonine + L-2,4-Diaminobutyrate + 2 N5-formyl-N5-hydroxy-L-ornithine ⇌ H2O + 11 PPi + 11 AMP + 22 H+ + ferribactin  (cytosol)
Subsystem: pyoverdine I biosynthesis

1. rxn46348_c, EC 1.3.1.101
   8 NAD(P)+ + (2S)-2,3-bis{[(3R,7R,11R)-3,7,11,15-tetramethylhexadecyl]oxy}propyl phosphate ⇌ 2,3-Bis-O-(geranylgeranyl)glycerol 1-phosphate + 8 NADH-P-OR-NOP + 8 H+  (cytosol)
2. rxn45744_c
   16 Oxidized-ferredoxins + (2S)-2,3-bis{[(3R,7R,11R)-3,7,11,15-tetramethylhexadecyl]oxy}propyl phosphate ⇌ 16 H+ + 2,3-Bis-O-(geranylgeranyl)glycerol 1-phosphate + 16 Reduced-ferredoxins  (cytosol)
Subsystem: archaetidylserine and archaetidylethanolamine biosynthesis

1. Anthranilate Hydroxylase, EC 1.14.12.1
   O2 + 3 H+ + Anthranilate + NADH-P-OR-NOP ⇌ Catechol + CO2 + NH3 + NAD(P)+  (cytosol)
Subsystem: indole-3-acetate degradation

1. Rxnqt-4383.M, EC 2.3.1.15
   strcoa + Glycerol-3-phosphate ⇌ 1-octadecanoyl-sn-glycerol 3-phosphate + CoA  (cytosol)
Subsystem: superpathway of phospholipid biosynthesis I (bacteria)

1. SULFITE-REDUCTASE-FERREDOXIN-RXN, EC 1.8.7.1
   6 Oxidized-ferredoxins + 3 H2O + H2S ⇌ 6 Reduced-ferredoxins + 6 H+ + Sulfite  (cytosol)
Subsystem: assimilatory sulfate reduction II

1. rxn42436_c, EC 2.6.1.77
   Pyruvate + Hypotaurine ⇌ 2-sulfinoacetaldehyde + L-Alanine  (cytosol)
2. rxn44232_c
   2-sulfinoacetaldehyde + H2O ⇌ Acetaldehyde + Sulfite  (cytosol)
Subsystem: hypotaurine degradation

1. Maltodextrin Phosphorylase, EC 2.4.1.1
   Phosphate + Maltotetraose ⇌ Glucose-1-phosphate + Amylotriose  (cytosol)
2. RXN0-5183, EC 3.2.1.20
   Amylotriose + H2O ⇌ Maltose + ALPHA-D-GLUCOSE  (cytosol)
Subsystem: glycogen degradation I

1. rxn41427_c, EC 2.8.1.m
   3 H+ + H2S + L-Aspartate4-semialdehyde + 2 Reduced-ferredoxins ⇌ H2O + Homocysteine + 2 Oxidized-ferredoxins  (cytosol)
Subsystem: L-methionine biosynthesis IV (archaea)

1. Udp-N-Acetyl-D-Mannosamine:N-Acetyl-Beta-D-Glucosaminyldiphosphoundecaprenol Beta-1,4-N-Acetylmannosaminyltransferase, EC 2.4.1.187
   UDP-N-acetyl-D-mannosamine + Undecaprenyl diphospho N-acetyl-glucosamine ⇌ N-Acetyl-beta-D-mannosaminyl-1,4-N-acetyl-D- glucosaminyldiphosphoundecaprenol + UDP  (cytosol)
Subsystem: poly(ribitol phosphate) wall teichoic acid biosynthesis I (B. subtilis)

1. squalene synthase, EC 2.5.1.21
   2 Farnesyldiphosphate + NADH-P-OR-NOP ⇌ 2 PPi + H+ + Supraene + NAD(P)+  (cytosol)
Subsystem: superpathway of ergosterol biosynthesis I

1. 4,4'-Diapophytoene:Fad Oxidoreductase, EC 1.3.8.o
   3 FADH2 + 4,4'-Diaponeurosporene → Dehydrosqualene + 3 FAD  (cytosol)
2. 4,4'-Diapophytoene:Fad Oxidoreductase, EC 1.3.8.2
   Dehydrosqualene → 4,4'-Diaponeurosporene + 6 H+  (cytosol)
Subsystem: Carotenoid biosynthesis

1. bifurcating [FeFe] hydrogenase, EC 1.12.1.4
   NAD + 2 H2 + 2 Oxidized-ferredoxins ⇌ NADH + 3 H+ + 2 Reduced-ferredoxins  (cytosol)
Subsystem: hydrogen production I

1. RXN-9458.ce
   2 Fe2+ [extracellular] ⇌ 2 Fe2+ [cytosol]
Subsystem: iron reduction and absorption